Glyoxylate and dicarboxylate metabolism in Saccharomyces cerevisiae
Subsystem of Saccharomyces cerevisiae-M-839.6428285154482 (SandraCastilloPriego/CarveFungi), a genome-scale metabolic model of Saccharomyces cerevisiae. It holds 5 reactions and 6 genes.
The model file names no subsystems; reactions are grouped by the subsystem or pathway that their identifiers have in BiGG, VMH, KEGG or MetaCyc, so a group may be only a fragment of its pathway.

- 2 hydrogen peroxide -> 2 H2O + dioxygen in the cytosol. hydrogen-peroxide:hydrogen-peroxide oxidoreductase (1.11.1.6|1.11.1.21), encoded by NP_010542.1 or NP_011602.2.
- 2 hydrogen peroxide -> 2 H2O + dioxygen in the peroxisome. hydrogen-peroxide:hydrogen-peroxide oxidoreductase (1.11.1.6|1.11.1.21), no gene assigned.
- formate + NAD(1-) -> CO2 + NADH(2-) in the cytosol. formate:NAD+ oxidoreductase (1.2.1.2|1.17.1.9), no gene assigned.
- glycine zwitterion + NAD(1-) + (6S)-5,6,7,8-tetrahydrofolate <-> CO2 + (6R)-5,10-methylenetetrahydrofolate(2-) + NADH(2-) + ammonium in the cytosol. glycine cleavage system (1.4.4.2|1.8.1.4|2.1.2.10), encoded by NP_015308.1 or NP_010302.1.
- glycine zwitterion + NAD(1-) + (6S)-5,6,7,8-tetrahydrofolate <-> CO2 + (6R)-5,10-methylenetetrahydrofolate(2-) + NADH(2-) + ammonium in the mitochondrion. glycine cleavage system (1.4.4.2|1.8.1.4|2.1.2.10), encoded by NP_013914.1 or NP_116635.1 or NP_010302.1.